output_orthofinder_from_HS (PaulineGHG/aucomana): lipid A-core biosynthesis (E. coli K-12)
Organism: an organism or community that the file does not name
4 reactions and 4 genes.

- α-D-Kdo-(2→4)-α-D-Kdo-(2→6)-lipid A (E. coli) + ADP-L-glycero-β-D-manno-heptose -> heptosyl-Kdo2-lipid A + ADP + H+ in the cytosol. lipopolysaccharide heptosyltransferase I, encoded by EC042_3931.
- heptosyl-Kdo2-lipid A + ADP-L-glycero-β-D-manno-heptose -> H+ + (heptosyl)2-Kdo2-lipid A + ADP in the cytosol. lipopolysaccharide heptosyltransferase II, encoded by EC042_3930.
- UDP-α-D-glucose + galactosyl-(1→6)-glucosyl-(1→3)-(heptosyl)3-Kdo2-lipid A-bisphosphate -> galactosyl-(glucosyl)2-(heptosyl)3-Kdo2-lipid A-bisphosphate + UDP + H+ in the cytosol. lipopolysaccharide 1,3-galactosyltransferase, encoded by EC042_3936.
- UDP-α-D-glucose + galactosyl-(glucosyl)2-(heptosyl)3-Kdo2-lipid A-bisphosphate -> galactosyl-(glucosyl)3-(heptosyl)3-Kdo2-lipid A-bisphosphate + UDP + H+ in the cytosol. lipopolysaccharide 1,2-glucosyltransferase, encoded by EC042_3934.

Genes: EC042_3930, EC042_3931, EC042_3936, EC042_3934